One subsystem of Model Exported from COBRA Toolbox (emilpaulitz/PCM), a genome-scale metabolic model of an organism or community that the file does not name: 8 reactions and 70 genes (part 60 of 68).

(continued) ATTanz_1_3G46540 and ATTanz_1_4G14150 and AtCg00070 and AtCg00080 and AtCg00220 and AtCg00270 and AtCg00300 and AtCg00550 and AtCg00560 and AtCg00570 and AtCg00580 and AtCg00690 and AtCg00700) or (ATTanz_1_CG10300 and ATTanz_1_CG10590 and ATTanz_1_CG11030 and ATTanz_1_CG11260 and ATTanz_1_1G15490 and ATTanz_1_1G42390 and ATTanz_1_1G59910 and ATTanz_1_1G70640 and ATTanz_1_2G14190 and ATTanz_1_2G29960 and ATTanz_1_3G30260 and ATTanz_1_3G46540 and ATTanz_1_4G14150 and AtCg00070 and AtCg00080 and AtCg00220 and AtCg00270 and AtCg00300 and AtCg00550 and AtCg00560 and AtCg00570 and AtCg00580 and AtCg00690 and AtCg00700) or (ATTanz_1_CG10300 and ATTanz_1_CG10590 and ATTanz_1_CG10940 and ATTanz_1_CG11350 and ATTanz_1_1G15490 and ATTanz_1_1G42390 and ATTanz_1_1G59910 and ATTanz_1_1G70640 and ATTanz_1_2G14190 and ATTanz_1_2G29960 and ATTanz_1_3G30260 and ATTanz_1_3G46540 and ATTanz_1_4G14150 and AtCg00070 and AtCg00080 and AtCg00220 and AtCg00270 and AtCg00300 and AtCg00550 and AtCg00560 and AtCg00570 and AtCg00580 and AtCg00690 and AtCg00700) or (ATTanz_1_CG10300 and ATTanz_1_CG10590 and ATTanz_1_CG10930 and ATTanz_1_CG11360 and ATTanz_1_1G15490 and ATTanz_1_1G42390 and ATTanz_1_1G59910 and ATTanz_1_1G70640 and ATTanz_1_2G14190 and ATTanz_1_2G29960 and ATTanz_1_3G30260 and ATTanz_1_3G46540 and ATTanz_1_4G14150 and AtCg00070 and AtCg00080 and AtCg00220 and AtCg00270 and AtCg00300 and AtCg00550 and AtCg00560 and AtCg00570 and AtCg00580 and AtCg00690 and AtCg00700) or (ATTanz_1_CG10190 and ATTanz_1_CG10500 and ATTanz_1_CG11040 and ATTanz_1_CG11450 and ATTanz_1_1G15490 and ATTanz_1_1G42390 and ATTanz_1_1G59910 and ATTanz_1_1G70640 and ATTanz_1_2G14190 and ATTanz_1_2G29960 and ATTanz_1_3G30260 and ATTanz_1_3G46540 and ATTanz_1_4G14150 and AtCg00070 and AtCg00080 and AtCg00220 and AtCg00270 and AtCg00300 and AtCg00550 and AtCg00560 and AtCg00570 and AtCg00580 and AtCg00690 and AtCg00700) or (ATTanz_1_CG10190 and ATTanz_1_CG10500 and ATTanz_1_CG11030 and ATTanz_1_CG11460 and ATTanz_1_1G15490 and ATTanz_1_1G42390 and ATTanz_1_1G59910 and ATTanz_1_1G70640 and ATTanz_1_2G14190 and ATTanz_1_2G29960 and ATTanz_1_3G30260 and ATTanz_1_3G46540 and ATTanz_1_4G14150 and AtCg00070 and AtCg00080 and AtCg00220 and AtCg00270 and AtCg00300 and AtCg00550 and AtCg00560 and AtCg00570 and AtCg00580 and AtCg00690 and AtCg00700) or (ATTanz_1_CG10040 and ATTanz_1_CG10540 and ATTanz_1_CG11030 and ATTanz_1_CG11570 and ATTanz_1_1G15490 and ATTanz_1_1G42390 and ATTanz_1_1G59910 and ATTanz_1_1G70640 and ATTanz_1_2G14190 and ATTanz_1_2G29960 and ATTanz_1_3G30260 and ATTanz_1_3G46540 and ATTanz_1_4G14150 and AtCg00070 and AtCg00080 and AtCg00220 and AtCg00270 and AtCg00300 and AtCg00550 and AtCg00560 and AtCg00570 and AtCg00580 and AtCg00690 and AtCg00700) or (ATTanz_1_CG10040 and ATTanz_1_CG10430 and ATTanz_1_CG11350 and ATTanz_1_CG11360 and ATTanz_1_1G15490 and ATTanz_1_1G42390 and ATTanz_1_1G59910 and ATTanz_1_1G70640 and ATTanz_1_2G14190 and ATTanz_1_2G29960 and ATTanz_1_3G30260 and ATTanz_1_3G46540 and ATTanz_1_4G14150 and AtCg00070 and AtCg00080 and AtCg00220 and AtCg00270 and AtCg00300 and AtCg00550 and AtCg00560 and AtCg00570 and AtCg00580 and AtCg00690 and AtCg00700) or (ATTanz_1_CG10040 and ATTanz_1_CG10430 and ATTanz_1_CG11260 and ATTanz_1_CG11450 and ATTanz_1_1G15490 and ATTanz_1_1G42390 and ATTanz_1_1G59910 and ATTanz_1_1G70640 and ATTanz_1_2G14190 and ATTanz_1_2G29960 and ATTanz_1_3G30260 and ATTanz_1_3G46540 and ATTanz_1_4G14150 and AtCg00070 and AtCg00080 and AtCg00220 and AtCg00270 and AtCg00300 and AtCg00550 and AtCg00560 and AtCg00570 and AtCg00580 and AtCg00690 and AtCg00700) or (ATTanz_1_CG10040 and ATTanz_1_CG10430 and ATTanz_1_CG11250 and ATTanz_1_CG11460 and ATTanz_1_1G15490 and ATTanz_1_1G42390 and ATTanz_1_1G59910 and ATTanz_1_1G70640 and ATTanz_1_2G14190 and ATTanz_1_2G29960 and ATTanz_1_3G30260 and ATTanz_1_3G46540 and ATTanz_1_4G14150 and AtCg00070 and AtCg00080 and AtCg00220 and AtCg00270 and AtCg00300 and AtCg00550 and AtCg00560 and AtCg00570 and AtCg00580 and AtCg00690 and AtCg00700) or (ATTanz_1_CG10360 and ATTanz_1_CG10500 and ATTanz_1_CG11150 and ATTanz_1_CG11160 and ATTanz_1_1G15490 and ATTanz_1_1G42390 and ATTanz_1_1G59910 and ATTanz_1_1G70640 and ATTanz_1_2G14190 and ATTanz_1_2G29960 and ATTanz_1_3G30260 and ATTanz_1_3G46540 and ATTanz_1_4G14150 and AtCg00070 and AtCg00080 and AtCg00220 and AtCg00270 and AtCg00300 and AtCg00550 and AtCg00560 and AtCg00570 and AtCg00580 and AtCg00690 and AtCg00700) or (ATTanz_1_CG10190 and ATTanz_1_CG10590 and ATTanz_1_CG11040 and ATTanz_1_CG11350 and ATTanz_1_1G15490 and ATTanz_1_1G42390 and ATTanz_1_1G59910 and ATTanz_1_1G70640 and ATTanz_1_2G14190 and ATTanz_1_2G29960 and ATTanz_1_3G30260 and ATTanz_1_3G46540 and ATTanz_1_4G14150 and AtCg00070 and AtCg00080 and AtCg00220 and AtCg00270 and AtCg00300 and AtCg00550 and AtCg00560 and AtCg00570 and AtCg00580 and AtCg00690 and AtCg00700) or (ATTanz_1_CG10190 and ATTanz_1_CG10590 and ATTanz_1_CG11030 and ATTanz_1_CG11360 and ATTanz_1_1G15490 and ATTanz_1_1G42390 and ATTanz_1_1G59910 and ATTanz_1_1G70640 and ATTanz_1_2G14190 and ATTanz_1_2G29960 and ATTanz_1_3G30260 and ATTanz_1_3G46540 and ATTanz_1_4G14150 and AtCg00070 and AtCg00080 and AtCg00220 and AtCg00270 and AtCg00300 and AtCg00550 and AtCg00560 and AtCg00570 and AtCg00580 and AtCg00690 and AtCg00700) or (ATTanz_1_CG10190 and ATTanz_1_CG10590 and ATTanz_1_CG10940 and ATTanz_1_CG11450 and ATTanz_1_1G15490 and ATTanz_1_1G42390 and ATTanz_1_1G59910 and ATTanz_1_1G70640 and ATTanz_1_2G14190 and ATTanz_1_2G29960 and ATTanz_1_3G30260 and ATTanz_1_3G46540 and ATTanz_1_4G14150 and AtCg00070 and AtCg00080 and AtCg00220 and AtCg00270 and AtCg00300 and AtCg00550 and AtCg00560 and AtCg00570 and AtCg00580 and AtCg00690 and AtCg00700) or (ATTanz_1_CG10190 and ATTanz_1_CG10590 and ATTanz_1_CG10930 and ATTanz_1_CG11460 and ATTanz_1_1G15490 and ATTanz_1_1G42390 and ATTanz_1_1G59910 and ATTanz_1_1G70640 and ATTanz_1_2G14190 and ATTanz_1_2G29960 and ATTanz_1_3G30260 and ATTanz_1_3G46540 and ATTanz_1_4G14150 and AtCg00070 and AtCg00080 and AtCg00220 and AtCg00270 and AtCg00300 and AtCg00550 and AtCg00560 and AtCg00570 and AtCg00580 and AtCg00690 and AtCg00700) or (ATTanz_1_CG10360 and ATTanz_1_CG10500 and ATTanz_1_CG10730 and ATTanz_1_CG11570 and ATTanz_1_1G15490 and ATTanz_1_1G42390 and ATTanz_1_1G59910 and ATTanz_1_1G70640 and ATTanz_1_2G14190 and ATTanz_1_2G29960 and ATTanz_1_3G30260 and ATTanz_1_3G46540 and ATTanz_1_4G14150 and AtCg00070 and AtCg00080 and AtCg00220 and AtCg00270 and AtCg00300 and AtCg00550 and AtCg00560 and AtCg00570 and AtCg00580 and AtCg00690 and AtCg00700) or (ATTanz_1_CG10110 and ATTanz_1_CG10540 and ATTanz_1_CG11250 and ATTanz_1_CG11260 and ATTanz_1_1G15490 and ATTanz_1_1G42390 and ATTanz_1_1G59910 and ATTanz_1_1G70640 and ATTanz_1_2G14190 and ATTanz_1_2G29960 and ATTanz_1_3G30260 and ATTanz_1_3G46540 and ATTanz_1_4G14150 and AtCg00070 and AtCg00080 and AtCg00220 and AtCg00270 and AtCg00300 and AtCg00550 and AtCg00560 and AtCg00570 and AtCg00580 and AtCg00690 and AtCg00700) or (ATTanz_1_CG10110 and ATTanz_1_CG10540 and ATTanz_1_CG11160 and ATTanz_1_CG11350 and ATTanz_1_1G15490 and ATTanz_1_1G42390 and ATTanz_1_1G59910 and ATTanz_1_1G70640 and ATTanz_1_2G14190 and ATTanz_1_2G29960 and ATTanz_1_3G30260 and ATTanz_1_3G46540 and ATTanz_1_4G14150 and AtCg00070 and AtCg00080 and AtCg00220 and AtCg00270 and AtCg00300 and AtCg00550 and AtCg00560 and AtCg00570 and AtCg00580 and AtCg00690 and AtCg00700) or (ATTanz_1_CG10110 and ATTanz_1_CG10540 and ATTanz_1_CG11150 and ATTanz_1_CG11360 and ATTanz_1_1G15490 and ATTanz_1_1G42390 and ATTanz_1_1G59910 and ATTanz_1_1G70640 and ATTanz_1_2G14190 and ATTanz_1_2G29960 and ATTanz_1_3G30260 and ATTanz_1_3G46540 and ATTanz_1_4G14150 and AtCg00070 and AtCg00080 and AtCg00220 and AtCg00270 and AtCg00300 and AtCg00550 and AtCg00560 and AtCg00570 and AtCg00580 and AtCg00690 and AtCg00700) or (ATTanz_1_CG10360 and ATTanz_1_CG10500 and ATTanz_1_CG11040 and ATTanz_1_CG11250 and ATTanz_1_1G15490 and ATTanz_1_1G42390 and ATTanz_1_1G59910 and ATTanz_1_1G70640 and ATTanz_1_2G14190 and ATTanz_1_2G29960 and ATTanz_1_3G30260 and ATTanz_1_3G46540 and ATTanz_1_4G14150 and AtCg00070 and AtCg00080 and AtCg00220 and AtCg00270 and AtCg00300 and AtCg00550 and AtCg00560 and AtCg00570 and AtCg00580 and AtCg00690 and AtCg00700) or (ATTanz_1_CG10360 and ATTanz_1_CG10500 and ATTanz_1_CG11030 and ATTanz_1_CG11260 and ATTanz_1_1G15490 and ATTanz_1_1G42390 and ATTanz_1_1G59910 and ATTanz_1_1G70640 and ATTanz_1_2G14190 and ATTanz_1_2G29960 and ATTanz_1_3G30260 and ATTanz_1_3G46540 and ATTanz_1_4G14150 and AtCg00070 and AtCg00080 and AtCg00220 and AtCg00270 and AtCg00300 and AtCg00550 and AtCg00560 and AtCg00570 and AtCg00580 and AtCg00690 and AtCg00700) or (ATTanz_1_CG10360 and ATTanz_1_CG10500 and ATTanz_1_CG10940 and ATTanz_1_CG11350 and ATTanz_1_1G15490 and ATTanz_1_1G42390 and ATTanz_1_1G59910 and ATTanz_1_1G70640 and ATTanz_1_2G14190 and ATTanz_1_2G29960 and ATTanz_1_3G30260 and ATTanz_1_3G46540 and ATTanz_1_4G14150 and AtCg00070 and AtCg00080 and AtCg00220 and AtCg00270 and AtCg00300 and AtCg00550 and AtCg00560 and AtCg00570 and AtCg00580 and AtCg00690 and AtCg00700) or (ATTanz_1_CG10360 and ATTanz_1_CG10500 and ATTanz_1_CG10930 and ATTanz_1_CG11360 and ATTanz_1_1G15490 and ATTanz_1_1G42390 and ATTanz_1_1G59910 and ATTanz_1_1G70640 and ATTanz_1_2G14190 and ATTanz_1_2G29960 and ATTanz_1_3G30260 and ATTanz_1_3G46540 and ATTanz_1_4G14150 and AtCg00070 and AtCg00080 and AtCg00220 and AtCg00270 and AtCg00300 and AtCg00550 and AtCg00560 and AtCg00570 and AtCg00580 and AtCg00690 and AtCg00700) or (ATTanz_1_CG10300 and ATTanz_1_CG10540 and ATTanz_1_CG11150 and ATTanz_1_CG11160 and ATTanz_1_1G15490 and ATTanz_1_1G42390 and ATTanz_1_1G59910 and ATTanz_1_1G70640 and ATTanz_1_2G14190 and ATTanz_1_2G29960 and ATTanz_1_3G30260 and ATTanz_1_3G46540 and ATTanz_1_4G14150 and AtCg00070 and AtCg00080 and AtCg00220 and AtCg00270 and AtCg00300 and AtCg00550 and AtCg00560 and AtCg00570 and AtCg00580 and AtCg00690 and AtCg00700) or (ATTanz_1_CG10110 and ATTanz_1_CG10540 and ATTanz_1_CG10930 and ATTanz_1_CG11570 and ATTanz_1_1G15490 and ATTanz_1_1G42390 and ATTanz_1_1G59910 and ATTanz_1_1G70640 and ATTanz_1_2G14190 and ATTanz_1_2G29960 and ATTanz_1_3G30260 and ATTanz_1_3G46540 and ATTanz_1_4G14150 and AtCg00070 and AtCg00080 and AtCg00220 and AtCg00270 and AtCg00300 and AtCg00550 and AtCg00560 and AtCg00570 and AtCg00580 and AtCg00690 and AtCg00700) or (ATTanz_1_CG10110 and ATTanz_1_CG10430 and ATTanz_1_CG11260 and ATTanz_1_CG11350 and ATTanz_1_1G15490 and ATTanz_1_1G42390 and ATTanz_1_1G59910 and ATTanz_1_1G70640 and ATTanz_1_2G14190 and ATTanz_1_2G29960 and ATTanz_1_3G30260 and ATTanz_1_3G46540 and ATTanz_1_4G14150 and AtCg00070 and AtCg00080 and AtCg00220 and AtCg00270 and AtCg00300 and AtCg00550 and AtCg00560 and AtCg00570 and AtCg00580 and AtCg00690 and AtCg00700) or (ATTanz_1_CG10110 and ATTanz_1_CG10430 and ATTanz_1_CG11250 and ATTanz_1_CG11360 and ATTanz_1_1G15490 and ATTanz_1_1G42390 and ATTanz_1_1G59910 and ATTanz_1_1G70640 and ATTanz_1_2G14190 and ATTanz_1_2G29960 and ATTanz_1_3G30260 and ATTanz_1_3G46540 and ATTanz_1_4G14150 and AtCg00070 and AtCg00080 and AtCg00220 and AtCg00270 and AtCg00300 and AtCg00550 and AtCg00560 and AtCg00570 and AtCg00580 and AtCg00690 and AtCg00700) or (ATTanz_1_CG10110 and ATTanz_1_CG10430 and ATTanz_1_CG11160 and ATTanz_1_CG11450 and ATTanz_1_1G15490 and ATTanz_1_1G42390 and ATTanz_1_1G59910 and ATTanz_1_1G70640 and ATTanz_1_2G14190 and ATTanz_1_2G29960 and ATTanz_1_3G30260 and ATTanz_1_3G46540 and ATTanz_1_4G14150 and AtCg00070 and AtCg00080 and AtCg00220 and AtCg00270 and AtCg00300 and AtCg00550 and AtCg00560 and AtCg00570 and AtCg00580 and AtCg00690 and AtCg00700) or (ATTanz_1_CG10110 and ATTanz_1_CG10430 and ATTanz_1_CG11150 and ATTanz_1_CG11460 and ATTanz_1_1G15490 and ATTanz_1_1G42390 and ATTanz_1_1G59910 and ATTanz_1_1G70640 and ATTanz_1_2G14190 and ATTanz_1_2G29960 and ATTanz_1_3G30260 and ATTanz_1_3G46540 and ATTanz_1_4G14150 and AtCg00070 and AtCg00080 and AtCg00220 and AtCg00270 and AtCg00300 and AtCg00550 and AtCg00560 and AtCg00570 and AtCg00580 and AtCg00690 and AtCg00700) or (ATTanz_1_CG10040 and ATTanz_1_CG10500 and ATTanz_1_CG11260 and ATTanz_1_CG11350 and ATTanz_1_1G15490 and ATTanz_1_1G42390 and ATTanz_1_1G59910 and ATTanz_1_1G70640 and ATTanz_1_2G14190 and ATTanz_1_2G29960 and ATTanz_1_3G30260 and ATTanz_1_3G46540 and ATTanz_1_4G14150 and AtCg00070 and AtCg00080 and AtCg00220 and AtCg00270 and AtCg00300 and AtCg00550 and AtCg00560 and AtCg00570 and AtCg00580 and AtCg00690 and AtCg00700) or (ATTanz_1_CG10040 and ATTanz_1_CG10500 and ATTanz_1_CG11250 and ATTanz_1_CG11360 and ATTanz_1_1G15490 and ATTanz_1_1G42390 and ATTanz_1_1G59910 and ATTanz_1_1G70640 and ATTanz_1_2G14190 and ATTanz_1_2G29960 and ATTanz_1_3G30260 and ATTanz_1_3G46540 and ATTanz_1_4G14150 and AtCg00070 and AtCg00080 and AtCg00220 and AtCg00270 and AtCg00300 and AtCg00550 and AtCg00560 and AtCg00570 and AtCg00580 and AtCg00690 and AtCg00700) or (ATTanz_1_CG10040 and ATTanz_1_CG10500 and ATTanz_1_CG11160 and ATTanz_1_CG11450 and ATTanz_1_1G15490 and ATTanz_1_1G42390 and ATTanz_1_1G59910 and ATTanz_1_1G70640 and ATTanz_1_2G14190 and ATTanz_1_2G29960 and ATTanz_1_3G30260 and ATTanz_1_3G46540 and ATTanz_1_4G14150 and AtCg00070 and AtCg00080 and AtCg00220 and AtCg00270 and AtCg00300 and AtCg00550 and AtCg00560 and AtCg00570 and AtCg00580 and AtCg00690 and AtCg00700) or (ATTanz_1_CG10040 and ATTanz_1_CG10500 and ATTanz_1_CG11150 and ATTanz_1_CG11460 and ATTanz_1_1G15490 and ATTanz_1_1G42390 and ATTanz_1_1G59910 and ATTanz_1_1G70640 and ATTanz_1_2G14190 and ATTanz_1_2G29960 and ATTanz_1_3G30260 and ATTanz_1_3G46540 and ATTanz_1_4G14150 and AtCg00070 and AtCg00080 and AtCg00220 and AtCg00270 and AtCg00300 and AtCg00550 and AtCg00560 and AtCg00570 and AtCg00580 and AtCg00690 and AtCg00700) or (ATTanz_1_CG10360 and ATTanz_1_CG10590 and ATTanz_1_CG11040 and ATTanz_1_CG11150 and ATTanz_1_1G15490 and ATTanz_1_1G42390 and ATTanz_1_1G59910 and ATTanz_1_1G70640 and ATTanz_1_2G14190 and ATTanz_1_2G29960 and ATTanz_1_3G30260 and ATTanz_1_3G46540 and ATTanz_1_4G14150 and AtCg00070 and AtCg00080 and AtCg00220 and AtCg00270 and AtCg00300 and AtCg00550 and AtCg00560 and AtCg00570 and AtCg00580 and AtCg00690 and AtCg00700) or (ATTanz_1_CG10360 and ATTanz_1_CG10590 and ATTanz_1_CG11030 and ATTanz_1_CG11160 and ATTanz_1_1G15490 and ATTanz_1_1G42390 and ATTanz_1_1G59910 and ATTanz_1_1G70640 and ATTanz_1_2G14190 and ATTanz_1_2G29960 and ATTanz_1_3G30260 and ATTanz_1_3G46540 and ATTanz_1_4G14150 and AtCg00070 and AtCg00080 and AtCg00220 and AtCg00270 and AtCg00300 and AtCg00550 and AtCg00560 and AtCg00570 and AtCg00580 and AtCg00690 and AtCg00700) or (ATTanz_1_CG10360 and ATTanz_1_CG10590 and ATTanz_1_CG10940 and ATTanz_1_CG11250 and ATTanz_1_1G15490 and ATTanz_1_1G42390 and ATTanz_1_1G59910 and ATTanz_1_1G70640 and ATTanz_1_2G14190 and ATTanz_1_2G29960 and ATTanz_1_3G30260 and ATTanz_1_3G46540 and ATTanz_1_4G14150 and AtCg00070 and AtCg00080 and AtCg00220 and AtCg00270 and AtCg00300 and AtCg00550 and AtCg00560 and AtCg00570 and AtCg00580 and AtCg00690 and AtCg00700) or (ATTanz_1_CG10360 and ATTanz_1_CG10590 and ATTanz_1_CG10930 and ATTanz_1_CG11260 and ATTanz_1_1G15490 and ATTanz_1_1G42390 and ATTanz_1_1G59910 and ATTanz_1_1G70640 and ATTanz_1_2G14190 and ATTanz_1_2G29960 and ATTanz_1_3G30260 and ATTanz_1_3G46540 and ATTanz_1_4G14150 and AtCg00070 and AtCg00080 and AtCg00220 and AtCg00270 and AtCg00300 and AtCg00550 and AtCg00560 and AtCg00570 and AtCg00580 and AtCg00690 and AtCg00700) or (ATTanz_1_CG10360 and ATTanz_1_CG10590 and ATTanz_1_CG10730 and ATTanz_1_CG11460 and ATTanz_1_1G15490 and ATTanz_1_1G42390 and ATTanz_1_1G59910 and ATTanz_1_1G70640 and ATTanz_1_2G14190 and ATTanz_1_2G29960 and ATTanz_1_3G30260 and ATTanz_1_3G46540 and ATTanz_1_4G14150 and AtCg00070 and AtCg00080 and AtCg00220 and AtCg00270 and AtCg00300 and AtCg00550 and AtCg00560 and AtCg00570 and AtCg00580 and AtCg00690 and AtCg00700) or (ATTanz_1_CG10300 and ATTanz_1_CG10540 and ATTanz_1_CG10730 and ATTanz_1_CG11570 and ATTanz_1_1G15490 and ATTanz_1_1G42390 and ATTanz_1_1G59910 and ATTanz_1_1G70640 and ATTanz_1_2G14190 and ATTanz_1_2G29960 and ATTanz_1_3G30260 and ATTanz_1_3G46540 and ATTanz_1_4G14150 and AtCg00070 and AtCg00080 and AtCg00220 and AtCg00270 and AtCg00300 and AtCg00550 and AtCg00560 and AtCg00570 and AtCg00580 and AtCg00690 and AtCg00700) or (ATTanz_1_CG10300 and ATTanz_1_CG10430 and ATTanz_1_CG11160 and ATTanz_1_CG11250 and ATTanz_1_1G15490 and ATTanz_1_1G42390 and ATTanz_1_1G59910 and ATTanz_1_1G70640 and ATTanz_1_2G14190 and ATTanz_1_2G29960 and ATTanz_1_3G30260 and ATTanz_1_3G46540 and ATTanz_1_4G14150 and AtCg00070 and AtCg00080 and AtCg00220 and AtCg00270 and AtCg00300 and AtCg00550 and AtCg00560 and AtCg00570 and AtCg00580 and AtCg00690 and AtCg00700) or (ATTanz_1_CG10300 and ATTanz_1_CG10430 and ATTanz_1_CG11150 and ATTanz_1_CG11260 and ATTanz_1_1G15490 and ATTanz_1_1G42390 and ATTanz_1_1G59910 and ATTanz_1_1G70640 and ATTanz_1_2G14190 and ATTanz_1_2G29960 and ATTanz_1_3G30260 and ATTanz_1_3G46540 and ATTanz_1_4G14150 and AtCg00070 and AtCg00080 and AtCg00220 and AtCg00270 and AtCg00300 and AtCg00550 and AtCg00560 and AtCg00570 and AtCg00580 and AtCg00690 and AtCg00700) or (ATTanz_1_CG10190 and ATTanz_1_CG10540 and ATTanz_1_CG11160 and ATTanz_1_CG11250 and ATTanz_1_1G15490 and ATTanz_1_1G42390 and ATTanz_1_1G59910 and ATTanz_1_1G70640 and ATTanz_1_2G14190 and ATTanz_1_2G29960 and ATTanz_1_3G30260 and ATTanz_1_3G46540 and ATTanz_1_4G14150 and AtCg00070 and AtCg00080 and AtCg00220 and AtCg00270 and AtCg00300 and AtCg00550 and AtCg00560 and AtCg00570 and AtCg00580 and AtCg00690 and AtCg00700) or (ATTanz_1_CG10190 and ATTanz_1_CG10540 and ATTanz_1_CG11150 and ATTanz_1_CG11260 and ATTanz_1_1G15490 and ATTanz_1_1G42390 and ATTanz_1_1G59910 and ATTanz_1_1G70640 and ATTanz_1_2G14190 and ATTanz_1_2G29960 and ATTanz_1_3G30260 and ATTanz_1_3G46540 and ATTanz_1_4G14150 and AtCg00070 and AtCg00080 and AtCg00220 and AtCg00270 and AtCg00300 and AtCg00550 and AtCg00560 and AtCg00570 and AtCg00580 and AtCg00690 and AtCg00700) or (ATTanz_1_CG10110 and ATTanz_1_CG10540 and ATTanz_1_CG11040 and ATTanz_1_CG11450 and ATTanz_1_1G15490 and ATTanz_1_1G42390 and ATTanz_1_1G59910 and ATTanz_1_1G70640 and ATTanz_1_2G14190 and ATTanz_1_2G29960 and ATTanz_1_3G30260 and ATTanz_1_3G46540 and ATTanz_1_4G14150 and AtCg00070 and AtCg00080 and AtCg00220 and AtCg00270 and AtCg00300 and AtCg00550 and AtCg00560 and AtCg00570 and AtCg00580 and AtCg00690 and AtCg00700) or (ATTanz_1_CG10110 and ATTanz_1_CG10540 and ATTanz_1_CG11030 and ATTanz_1_CG11460 and ATTanz_1_1G15490 and ATTanz_1_1G42390 and ATTanz_1_1G59910 and ATTanz_1_1G70640 and ATTanz_1_2G14190 and ATTanz_1_2G29960 and ATTanz_1_3G30260 and ATTanz_1_3G46540 and ATTanz_1_4G14150 and AtCg00070 and AtCg00080 and AtCg00220 and AtCg00270 and AtCg00300 and AtCg00550 and AtCg00560 and AtCg00570 and AtCg00580 and AtCg00690 and AtCg00700) or (ATTanz_1_CG10110 and ATTanz_1_CG10430 and ATTanz_1_CG11030 and ATTanz_1_CG11570 and ATTanz_1_1G15490 and ATTanz_1_1G42390 and ATTanz_1_1G59910 and ATTanz_1_1G70640 and ATTanz_1_2G14190 and ATTanz_1_2G29960 and ATTanz_1_3G30260 and ATTanz_1_3G46540 and ATTanz_1_4G14150 and AtCg00070 and AtCg00080 and AtCg00220 and AtCg00270 and AtCg00300 and AtCg00550 and AtCg00560 and AtCg00570 and AtCg00580 and AtCg00690 and AtCg00700) or (ATTanz_1_CG10040 and ATTanz_1_CG10590 and ATTanz_1_CG11250 and ATTanz_1_CG11260 and ATTanz_1_1G15490 and ATTanz_1_1G42390 and ATTanz_1_1G59910 and ATTanz_1_1G70640 and ATTanz_1_2G14190 and ATTanz_1_2G29960 and ATTanz_1_3G30260 and ATTanz_1_3G46540 and ATTanz_1_4G14150 and AtCg00070 and AtCg00080 and AtCg00220 and AtCg00270 and AtCg00300 and AtCg00550 and AtCg00560 and AtCg00570 and AtCg00580 and AtCg00690 and AtCg00700) or (ATTanz_1_CG10040 and ATTanz_1_CG10590 and ATTanz_1_CG11160 and ATTanz_1_CG11350 and ATTanz_1_1G15490 and ATTanz_1_1G42390 and ATTanz_1_1G59910 and ATTanz_1_1G70640 and ATTanz_1_2G14190 and ATTanz_1_2G29960 and ATTanz_1_3G30260 and ATTanz_1_3G46540 and ATTanz_1_4G14150 and AtCg00070 and AtCg00080 and AtCg00220 and AtCg00270 and AtCg00300 and AtCg00550 and AtCg00560 and AtCg00570 and AtCg00580 and AtCg00690 and AtCg00700) or (ATTanz_1_CG10040 and ATTanz_1_CG10590 and ATTanz_1_CG11150 and ATTanz_1_CG11360 and ATTanz_1_1G15490 and ATTanz_1_1G42390 and ATTanz_1_1G59910 and ATTanz_1_1G70640 and ATTanz_1_2G14190 and ATTanz_1_2G29960 and ATTanz_1_3G30260 and ATTanz_1_3G46540 and ATTanz_1_4G14150 and AtCg00070 and AtCg00080 and AtCg00220 and AtCg00270 and AtCg00300 and AtCg00550 and AtCg00560 and AtCg00570 and AtCg00580 and AtCg00690 and AtCg00700) or (ATTanz_1_CG10040 and ATTanz_1_CG10500 and ATTanz_1_CG11030 and ATTanz_1_CG11570 and ATTanz_1_1G15490 and ATTanz_1_1G42390 and ATTanz_1_1G59910 and ATTanz_1_1G70640 and ATTanz_1_2G14190 and ATTanz_1_2G29960 and ATTanz_1_3G30260 and ATTanz_1_3G46540 and ATTanz_1_4G14150 and AtCg00070 and AtCg00080 and AtCg00220 and AtCg00270 and AtCg00300 and AtCg00550 and AtCg00560 and AtCg00570 and AtCg00580 and AtCg00690 and AtCg00700) or (ATTanz_1_CG10300 and ATTanz_1_CG10540 and ATTanz_1_CG11040 and ATTanz_1_CG11250 and ATTanz_1_1G15490 and ATTanz_1_1G42390 and ATTanz_1_1G59910 and ATTanz_1_1G70640 and ATTanz_1_2G14190 and ATTanz_1_2G29960 and ATTanz_1_3G30260 and ATTanz_1_3G46540 and ATTanz_1_4G14150 and AtCg00070 and AtCg00080 and AtCg00220 and AtCg00270 and AtCg00300 and AtCg00550 and AtCg00560 and AtCg00570 and AtCg00580 and AtCg00690 and AtCg00700) or (ATTanz_1_CG10300 and ATTanz_1_CG10540 and ATTanz_1_CG11030 and ATTanz_1_CG11260 and ATTanz_1_1G15490 and ATTanz_1_1G42390 and ATTanz_1_1G59910 and ATTanz_1_1G70640 and ATTanz_1_2G14190 and ATTanz_1_2G29960 and ATTanz_1_3G30260 and ATTanz_1_3G46540 and ATTanz_1_4G14150 and AtCg00070 and AtCg00080 and AtCg00220 and AtCg00270 and AtCg00300 and AtCg00550 and AtCg00560 and AtCg00570 and AtCg00580 and AtCg00690 and AtCg00700) or (ATTanz_1_CG10300 and ATTanz_1_CG10540 and ATTanz_1_CG10940 and ATTanz_1_CG11350 and ATTanz_1_1G15490 and ATTanz_1_1G42390 and ATTanz_1_1G59910 and ATTanz_1_1G70640 and ATTanz_1_2G14190 and ATTanz_1_2G29960 and ATTanz_1_3G30260 and ATTanz_1_3G46540 and ATTanz_1_4G14150 and AtCg00070 and AtCg00080 and AtCg00220 and AtCg00270 and AtCg00300 and AtCg00550 and AtCg00560 and AtCg00570 and AtCg00580 and AtCg00690 and AtCg00700) or (ATTanz_1_CG10300 and ATTanz_1_CG10540 and ATTanz_1_CG10930 and ATTanz_1_CG11360 and ATTanz_1_1G15490 and ATTanz_1_1G42390 and ATTanz_1_1G59910 and ATTanz_1_1G70640 and ATTanz_1_2G14190 and ATTanz_1_2G29960 and ATTanz_1_3G30260 and ATTanz_1_3G46540 and ATTanz_1_4G14150 and AtCg00070 and AtCg00080 and AtCg00220 and AtCg00270 and AtCg00300 and AtCg00550 and AtCg00560 and AtCg00570 and AtCg00580 and AtCg00690 and AtCg00700) or (ATTanz_1_CG10190 and ATTanz_1_CG10430 and ATTanz_1_CG11250 and ATTanz_1_CG11260 and ATTanz_1_1G15490 and ATTanz_1_1G42390 and ATTanz_1_1G59910 and ATTanz_1_1G70640 and ATTanz_1_2G14190 and ATTanz_1_2G29960 and ATTanz_1_3G30260 and ATTanz_1_3G46540 and ATTanz_1_4G14150 and AtCg00070 and AtCg00080 and AtCg00220 and AtCg00270 and AtCg00300 and AtCg00550 and AtCg00560 and AtCg00570 and AtCg00580 and AtCg00690 and AtCg00700) or (ATTanz_1_CG10190 and ATTanz_1_CG10430 and ATTanz_1_CG11160 and ATTanz_1_CG11350 and ATTanz_1_1G15490 and ATTanz_1_1G42390 and ATTanz_1_1G59910 and ATTanz_1_1G70640 and ATTanz_1_2G14190 and ATTanz_1_2G29960 and ATTanz_1_3G30260 and ATTanz_1_3G46540 and ATTanz_1_4G14150 and AtCg00070 and AtCg00080 and AtCg00220 and AtCg00270 and AtCg00300 and AtCg00550 and AtCg00560 and AtCg00570 and AtCg00580 and AtCg00690 and AtCg00700) or (ATTanz_1_CG10190 and ATTanz_1_CG10430 and ATTanz_1_CG11150 and ATTanz_1_CG11360 and ATTanz_1_1G15490 and ATTanz_1_1G42390 and ATTanz_1_1G59910 and ATTanz_1_1G70640 and ATTanz_1_2G14190 and ATTanz_1_2G29960 and ATTanz_1_3G30260 and ATTanz_1_3G46540 and ATTanz_1_4G14150 and AtCg00070 and AtCg00080 and AtCg00220 and AtCg00270 and AtCg00300 and AtCg00550 and AtCg00560 and AtCg00570 and AtCg00580 and AtCg00690 and AtCg00700) or (ATTanz_1_CG10040 and ATTanz_1_CG10590 and ATTanz_1_CG10930 and ATTanz_1_CG11570 and ATTanz_1_1G15490 and ATTanz_1_1G42390 and ATTanz_1_1G59910 and ATTanz_1_1G70640 and ATTanz_1_2G14190 and ATTanz_1_2G29960 and ATTanz_1_3G30260 and ATTanz_1_3G46540 and ATTanz_1_4G14150 and AtCg00070 and AtCg00080 and AtCg00220 and AtCg00270 and AtCg00300 and AtCg00550 and AtCg00560 and AtCg00570 and AtCg00580 and AtCg00690 and AtCg00700) or (ATTanz_1_CG10300 and ATTanz_1_CG10430 and ATTanz_1_CG11040 and ATTanz_1_CG11350 and ATTanz_1_1G15490 and ATTanz_1_1G42390 and ATTanz_1_1G59910 and ATTanz_1_1G70640 and ATTanz_1_2G14190 and ATTanz_1_2G29960 and ATTanz_1_3G30260 and ATTanz_1_3G46540 and ATTanz_1_4G14150 and AtCg00070 and AtCg00080 and AtCg00220 and AtCg00270 and AtCg00300 and AtCg00550 and AtCg00560 and AtCg00570 and AtCg00580 and AtCg00690 and AtCg00700) or (ATTanz_1_CG10300 and ATTanz_1_CG10430 and ATTanz_1_CG11030 and ATTanz_1_CG11360 and ATTanz_1_1G15490 and ATTanz_1_1G42390 and ATTanz_1_1G59910 and ATTanz_1_1G70640 and ATTanz_1_2G14190 and ATTanz_1_2G29960 and ATTanz_1_3G30260 and ATTanz_1_3G46540 and ATTanz_1_4G14150 and AtCg00070 and AtCg00080 and AtCg00220 and AtCg00270 and AtCg00300 and AtCg00550 and AtCg00560 and AtCg00570 and AtCg00580 and AtCg00690 and AtCg00700) or (ATTanz_1_CG10300 and ATTanz_1_CG10430 and ATTanz_1_CG10940 and ATTanz_1_CG11450 and ATTanz_1_1G15490 and ATTanz_1_1G42390 and ATTanz_1_1G59910 and ATTanz_1_1G70640 and ATTanz_1_2G14190 and ATTanz_1_2G29960 and ATTanz_1_3G30260 and ATTanz_1_3G46540 and ATTanz_1_4G14150 and AtCg00070 and AtCg00080 and AtCg00220 and AtCg00270 and AtCg00300 and AtCg00550 and AtCg00560 and AtCg00570 and AtCg00580 and AtCg00690 and AtCg00700) or (ATTanz_1_CG10300 and ATTanz_1_CG10430 and ATTanz_1_CG10930 and ATTanz_1_CG11460 and ATTanz_1_1G15490 and ATTanz_1_1G42390 and ATTanz_1_1G59910 and ATTanz_1_1G70640 and ATTanz_1_2G14190 and ATTanz_1_2G29960 and ATTanz_1_3G30260 and ATTanz_1_3G46540 and ATTanz_1_4G14150 and AtCg00070 and AtCg00080 and AtCg00220 and AtCg00270 and AtCg00300 and AtCg00550 and AtCg00560 and AtCg00570 and AtCg00580 and AtCg00690 and AtCg00700) or (ATTanz_1_CG10190 and ATTanz_1_CG10540 and ATTanz_1_CG11040 and ATTanz_1_CG11350 and ATTanz_1_1G15490 and ATTanz_1_1G42390 and ATTanz_1_1G59910 and ATTanz_1_1G70640 and ATTanz_1_2G14190 and ATTanz_1_2G29960 and ATTanz_1_3G30260 and ATTanz_1_3G46540 and ATTanz_1_4G14150 and AtCg00070 and AtCg00080 and AtCg00220 and AtCg00270 and AtCg00300 and AtCg00550 and AtCg00560 and AtCg00570 and AtCg00580 and AtCg00690 and AtCg00700) or (ATTanz_1_CG10190 and ATTanz_1_CG10540 and ATTanz_1_CG11030 and ATTanz_1_CG11360 and ATTanz_1_1G15490 and ATTanz_1_1G42390 and ATTanz_1_1G59910 and ATTanz_1_1G70640 and ATTanz_1_2G14190 and ATTanz_1_2G29960 and ATTanz_1_3G30260 and ATTanz_1_3G46540 and ATTanz_1_4G14150 and AtCg00070 and AtCg00080 and AtCg00220 and AtCg00270 and AtCg00300 and AtCg00550 and AtCg00560 and AtCg00570 and AtCg00580 and AtCg00690 and AtCg00700) or (ATTanz_1_CG10190 and ATTanz_1_CG10540 and ATTanz_1_CG10940 and ATTanz_1_CG11450 and ATTanz_1_1G15490 and ATTanz_1_1G42390 and ATTanz_1_1G59910 and ATTanz_1_1G70640 and ATTanz_1_2G14190 and ATTanz_1_2G29960 and ATTanz_1_3G30260 and ATTanz_1_3G46540 and ATTanz_1_4G14150 and AtCg00070 and AtCg00080 and AtCg00220 and AtCg00270 and AtCg00300 and AtCg00550 and AtCg00560 and AtCg00570 and AtCg00580 and AtCg00690 and AtCg00700) or (ATTanz_1_CG10190 and ATTanz_1_CG10540 and ATTanz_1_CG10930 and ATTanz_1_CG11460 and ATTanz_1_1G15490 and ATTanz_1_1G42390 and ATTanz_1_1G59910 and ATTanz_1_1G70640 and ATTanz_1_2G14190 and ATTanz_1_2G29960 and ATTanz_1_3G30260 and ATTanz_1_3G46540 and ATTanz_1_4G14150 and AtCg00070 and AtCg00080 and AtCg00220 and AtCg00270 and AtCg00300 and AtCg00550 and AtCg00560 and AtCg00570 and AtCg00580 and AtCg00690 and AtCg00700) or (ATTanz_1_CG10190 and ATTanz_1_CG10430 and ATTanz_1_CG10930 and ATTanz_1_CG11570 and ATTanz_1_1G15490 and ATTanz_1_1G42390 and ATTanz_1_1G59910 and ATTanz_1_1G70640 and ATTanz_1_2G14190 and ATTanz_1_2G29960 and ATTanz_1_3G30260 and ATTanz_1_3G46540 and ATTanz_1_4G14150 and AtCg00070 and AtCg00080 and AtCg00220 and AtCg00270 and AtCg00300 and AtCg00550 and AtCg00560 and AtCg00570 and AtCg00580 and AtCg00690 and AtCg00700) or (ATTanz_1_CG10110 and ATTanz_1_CG10500 and ATTanz_1_CG11250 and ATTanz_1_CG11260 and ATTanz_1_1G15490 and ATTanz_1_1G42390 and ATTanz_1_1G59910 and ATTanz_1_1G70640 and ATTanz_1_2G14190 and ATTanz_1_2G29960 and ATTanz_1_3G30260 and ATTanz_1_3G46540 and ATTanz_1_4G14150 and AtCg00070 and AtCg00080 and AtCg00220 and AtCg00270 and AtCg00300 and AtCg00550 and AtCg00560 and AtCg00570 and AtCg00580 and AtCg00690 and AtCg00700) or (ATTanz_1_CG10110 and ATTanz_1_CG10500 and ATTanz_1_CG11160 and ATTanz_1_CG11350 and ATTanz_1_1G15490 and ATTanz_1_1G42390 and ATTanz_1_1G59910 and ATTanz_1_1G70640 and ATTanz_1_2G14190 and ATTanz_1_2G29960 and ATTanz_1_3G30260 and ATTanz_1_3G46540 and ATTanz_1_4G14150 and AtCg00070 and AtCg00080 and AtCg00220 and AtCg00270 and AtCg00300 and AtCg00550 and AtCg00560 and AtCg00570 and AtCg00580 and AtCg00690 and AtCg00700) or (ATTanz_1_CG10110 and ATTanz_1_CG10500 and ATTanz_1_CG11150 and ATTanz_1_CG11360 and ATTanz_1_1G15490 and ATTanz_1_1G42390 and ATTanz_1_1G59910 and ATTanz_1_1G70640 and ATTanz_1_2G14190 and ATTanz_1_2G29960 and ATTanz_1_3G30260 and ATTanz_1_3G46540 and ATTanz_1_4G14150 and AtCg00070 and AtCg00080 and AtCg00220 and AtCg00270 and AtCg00300 and AtCg00550 and AtCg00560 and AtCg00570 and AtCg00580 and AtCg00690 and AtCg00700) or (ATTanz_1_CG10040 and ATTanz_1_CG10590 and ATTanz_1_CG11040 and ATTanz_1_CG11450 and ATTanz_1_1G15490 and ATTanz_1_1G42390 and ATTanz_1_1G59910 and ATTanz_1_1G70640 and ATTanz_1_2G14190 and ATTanz_1_2G29960 and ATTanz_1_3G30260 and ATTanz_1_3G46540 and

Subsystem: Water-water cycle